KBase model GCF_000576555.1: Pyruvate metabolism
Organism: Hymenobacter swuensis DY53
9 reactions and 8 genes.
The model file names no subsystems; reactions are grouped by the subsystem or pathway that their identifiers have in BiGG, VMH, KEGG or MetaCyc, so a group may be only a fragment of its pathway.

- H2O + NAD + L-Lactaldehyde ⇌ NADH + 2 H+ + L-Lactate in the cytosol. (S)-lactaldehyde:NAD+ oxidoreductase (EC 1.2.1.-, 1.2.1.21, 1.2.1.22), encoded by HSW_RS18480.
- H2O + Acetylphosphate → Phosphate + Acetate + H+ in the cytosol. Acetyl phosphate phosphohydrolase (EC 3.6.1.7), encoded by HSW_RS04905.
- H2O + (R)-S-Lactoylglutathione → GSH + H+ + D-Lactate in the cytosol. (R)-S-Lactoylglutathione hydrolase (EC 3.1.2.6), encoded by HSW_RS16060.
- (R)-S-Lactoylglutathione ⇌ GSH + 2-Oxopropanal in the cytosol. (R)-S-Lactoylglutathione methylglyoxal-lyase (isomerizing) (EC 4.4.1.5), encoded by HSW_RS07505.
- 2 Cytochrome c3+ + D-Lactate ⇌ Pyruvate + 2 H+ + 2 Cytochrome c2+ in the cytosol. (R)-Lactate:ferricytochrome-c 2-oxidoreductase (EC 1.1.2.4), encoded by HSW_RS10010.
- NAD + D-Lactate ⇌ NADH + Pyruvate + H+ in the cytosol. (R)-Lactate:NAD+ oxidoreductase (EC 1.1.1.28), encoded by HSW_RS10010.
- H2O + Acetyl-CoA + Glyoxalate → CoA + H+ + L-Malate in the cytosol. acetyl-CoA:glyoxylate C-acetyltransferase (thioester-hydrolysing, carboxymethyl-forming) (EC 2.3.3.9, 4.1.3.2), encoded by HSW_RS16570.
- FAD + H+ + L-Malate ⇌ Oxaloacetate + FADH2 in the cytosol. (S)-Malate:(acceptor) oxidoreductase (EC 1.1.5.4), encoded by HSW_RS08250.
- NADP + L-Malate → NADPH + CO2 + Pyruvate in the cytosol. (S)-Malate:NADP+ oxidoreductase(oxaloacetate-decarboxylating) (EC 1.1.1.40), encoded by HSW_RS19480.

Genes: HSW_RS08250, HSW_RS10010, HSW_RS18480, HSW_RS04905, HSW_RS19480, HSW_RS16060, HSW_RS16570, HSW_RS07505